One subsystem of Path2Models BMID000000141155, a genome-scale metabolic model of Burkholderia cenocepacia (strain HI2424): 35 reactions and 94 genes.
The model assigns no subsystems; reactions are grouped by the KEGG pathway of their KEGG reaction, so a group may be only a fragment of its pathway. Arrows are two-way because the pipeline did not curate directions.

- 2 H(+) + succinate(2-) + NADPH <-> 4-oxobutanoate + H2O + NADP(+) in the intracellular. Succinate-semialdehyde:NADP+ oxidoreductase (EC 1.2.1.16, 1.2.1.79), encoded by Bcen2424_4409 or Bcen2424_5362 or Bcen2424_6687 or Bcen2424_6720 or MetaCyc_GHR7_6244_MONOMER or MetaCyc_GHR7_6772_MONOMER or MetaCyc_GHR7_4483_MONOMER or MetaCyc_GHR7_5442_MONOMER. KEGG R00714.
- H(+) + H(+) + (3E)-5-oxopent-3-ene-1,2,5-tricarboxylate + NADPH <-> 5-Carboxymethyl-2-hydroxymuconic semialdehyde + H2O + NADP(+) in the intracellular. 5-carboxymethyl-2-hydroxymuconic-semialdehyde:NADP+ oxidoreductase (EC 1.1.1.312, 1.2.1.45), encoded by Bcen2424_4233. KEGG R04419.
- H(+) + 5-Carboxymethyl-2-hydroxymuconic semialdehyde <-> dioxygen + (3,4-dihydroxyphenyl)acetate in the intracellular. 3,4-Dihydroxyphenylacetate:oxygen 2,3-oxidoreductase (decyclizing) (EC 1.13.11.15), encoded by Bcen2424_4234 or MetaCyc_GHR7_4308_MONOMER. KEGG R03303.
- H2O + (3,4-dihydroxyphenyl)acetate + NAD(+) <-> H(+) + NADH(2-) + dioxygen + 4-hydroxyphenylacetate in the intracellular. 4-hydroxyphenylacetate,NADH:oxygen oxidoreductase (3-hydroxylating) (EC 1.14.14.9), encoded by Bcen2424_3609 or Bcen2424_3700. KEGG R02698.
- 2 H(+) + NADH(2-) + succinate(2-) <-> 4-oxobutanoate + H2O + NAD(+) in the intracellular. Succinate-semialdehyde:NAD+ oxidoreductase (EC 1.2.1.16, 1.2.1.24), encoded by Bcen2424_4409 or Bcen2424_5362 or Bcen2424_6687 or Bcen2424_6720. KEGG R00713.
- 3,4-dihydroxyphenylethyleneglycol + NAD(+) <-> H(+) + NADH(2-) + 3,4-dihydroxymandelaldehyde in the intracellular. 3,4-dihydroxyphenylethyleneglycol:NAD+ oxidoreductase (EC 1.1.1.1), encoded by Bcen2424_2604 or Bcen2424_3424 or Bcen2424_4006 or Bcen2424_4438 or MetaCyc_GHR7_6522_MONOMER or MetaCyc_GHR7_6602_MONOMER or MetaCyc_GHR7_6789_MONOMER or MetaCyc_GHR7_3496_MONOMER or MetaCyc_GHR7_3611_MONOMER or MetaCyc_GHR7_3718_MONOMER or MetaCyc_GHR7_3878_MONOMER or MetaCyc_GHR7_4314_MONOMER or MetaCyc_GHR7_4478_MONOMER or MetaCyc_GHR7_4512_MONOMER or MetaCyc_GHR7_4597_MONOMER or MetaCyc_GHR7_4719_MONOMER or MetaCyc_GHR7_4741_MONOMER or MetaCyc_GHR7_4891_MONOMER or MetaCyc_GHR7_5165_MONOMER or MetaCyc_GHR7_5481_MONOMER or MetaCyc_GHR7_5806_MONOMER or MetaCyc_GHR7_5877_MONOMER or MetaCyc_GHR7_5915_MONOMER or MetaCyc_GHR7_506_MONOMER or MetaCyc_GHR7_664_MONOMER or MetaCyc_GHR7_1275_MONOMER or MetaCyc_GHR7_1376_MONOMER or MetaCyc_GHR7_1381_MONOMER or MetaCyc_GHR7_1822_MONOMER or MetaCyc_GHR7_2319_MONOMER or MetaCyc_GHR7_2357_MONOMER or MetaCyc_GHR7_2674_MONOMER or MetaCyc_GHR7_3175_MONOMER or MetaCyc_GHR7_3224_MONOMER or MetaCyc_GHR7_4080_MONOMER. KEGG R04880.
- H(+) + H2O + dioxygen + noradrenaline <-> H(+) + NH4(+) + 3,4-dihydroxymandelaldehyde + hydrogen peroxide in the intracellular. 4-[(1R)-2-Amino-1-hydroxyethyl]-1,2-benzenediol:oxygen oxidoreductase(deaminating)(flavin-containing) (EC 1.4.3.4), encoded by Bcen2424_5812 or Bcen2424_5823 or MetaCyc_GHR7_5892_MONOMER or MetaCyc_GHR7_5903_MONOMER. KEGG R02532.
- H2O + R-adrenaline + dioxygen <-> 3,4-dihydroxymandelaldehyde + hydrogen peroxide + methylammonium in the intracellular. 4-[(1R)-1-Hydroxy-2-(methylamino)ethyl]-1,2-benzenediol:oxygen oxidoreductase(deaminating)(flavin-containing) (EC 1.4.3.4), encoded by Bcen2424_5812 or Bcen2424_5823 or MetaCyc_GHR7_5892_MONOMER or MetaCyc_GHR7_5903_MONOMER. KEGG R02919.
- H(+) + H(+) + NADH(2-) + 3,4-dihydroxymandelate <-> 3,4-dihydroxymandelaldehyde + H2O + NAD(+) in the intracellular. 3,4-Dihydroxymandelaldehyde:NAD+ oxidoreductase (EC 1.2.1.3, 1.2.1.5), encoded by MetaCyc_GHR7_5984_MONOMER or MetaCyc_GHR7_5131_MONOMER or MetaCyc_GHR7_138_MONOMER or MetaCyc_GHR7_2487_MONOMER or MetaCyc_GHR7_3061_MONOMER. KEGG R04882.
- H2O + (3,4-dihydroxyphenyl)acetate + NAD(+) <-> H(+) + NADH(2-) + 3-hydroxyphenylacetate + dioxygen in the intracellular. 3-Hydroxyphenylacetate,NADH:oxygen oxidoreductase (3-hydroxylating) (EC 1.14.14.9), encoded by Bcen2424_3609 or Bcen2424_3700. KEGG R03299.
- 2 H(+) + NADH(2-) + (3E)-5-oxopent-3-ene-1,2,5-tricarboxylate <-> 5-Carboxymethyl-2-hydroxymuconic semialdehyde + H2O + NAD(+) in the intracellular. 5-carboxymethyl-2-hydroxymuconic-semialdehyde:NAD+ oxidoreductase (EC 1.1.1.312, 1.2.1.45, 1.2.1.60), encoded by Bcen2424_4233 or MetaCyc_GHR7_4307_MONOMER. KEGG R04418.
- H(+) + NADH(2-) + (4-hydroxyphenyl)acetaldehyde <-> 2-(4-hydroxyphenyl)ethanol + NAD(+) in the intracellular. 4-Hydroxyphenylethanol:NAD+ oxidoreductase (EC 1.1.1.1, 1.1.1.90), encoded by Bcen2424_6517 or MetaCyc_GHR7_6522_MONOMER or MetaCyc_GHR7_6602_MONOMER or MetaCyc_GHR7_6789_MONOMER or MetaCyc_GHR7_3496_MONOMER or MetaCyc_GHR7_3611_MONOMER or MetaCyc_GHR7_3718_MONOMER or MetaCyc_GHR7_3878_MONOMER or MetaCyc_GHR7_4314_MONOMER or MetaCyc_GHR7_4478_MONOMER or MetaCyc_GHR7_4512_MONOMER or MetaCyc_GHR7_4597_MONOMER or MetaCyc_GHR7_4719_MONOMER or MetaCyc_GHR7_4741_MONOMER or MetaCyc_GHR7_4891_MONOMER or MetaCyc_GHR7_5165_MONOMER or MetaCyc_GHR7_5481_MONOMER or MetaCyc_GHR7_5806_MONOMER or MetaCyc_GHR7_5877_MONOMER or MetaCyc_GHR7_5915_MONOMER or MetaCyc_GHR7_506_MONOMER or MetaCyc_GHR7_664_MONOMER or MetaCyc_GHR7_1275_MONOMER or MetaCyc_GHR7_1376_MONOMER or MetaCyc_GHR7_1381_MONOMER or MetaCyc_GHR7_1822_MONOMER or MetaCyc_GHR7_2319_MONOMER or MetaCyc_GHR7_2357_MONOMER or MetaCyc_GHR7_2674_MONOMER or MetaCyc_GHR7_3175_MONOMER or MetaCyc_GHR7_3224_MONOMER or MetaCyc_GHR7_4080_MONOMER. KEGG R04304.
- 2 H(+) + NADH(2-) + (3,4-dihydroxyphenyl)acetate <-> 3,4-dihydroxyphenylacetaldehyde + H2O + NAD(+) in the intracellular. 3,4-Dihydroxyphenylacetaldehyde:NAD+ oxidoreductase (EC 1.2.1.29, 1.2.1.3, 1.2.1.5), encoded by MetaCyc_GHR7_5984_MONOMER or MetaCyc_GHR7_5131_MONOMER or MetaCyc_GHR7_138_MONOMER or MetaCyc_GHR7_2487_MONOMER or MetaCyc_GHR7_3061_MONOMER. KEGG R03300.
- H2O + dopamine + dioxygen <-> 3,4-dihydroxyphenylacetaldehyde + NH4(+) + hydrogen peroxide in the intracellular. 4-(2-Aminoethyl)-1,2-benzenediol:oxygen oxidoreductase(deaminating)(flavin-containing) (EC 1.4.3.21, 1.4.3.4, 1.4.3.6, 1.4.9.2), encoded by Bcen2424_5812 or Bcen2424_5823 or MetaCyc_GHR7_5892_MONOMER or MetaCyc_GHR7_5903_MONOMER. KEGG R04300.
- H2O + dioxygen + L-Normetanephrine <-> NH4(+) + 3-methoxy-4-hydroxyphenylglycolaldehyde + hydrogen peroxide in the intracellular. L-Normetanephrine:oxygen oxidoreductase (deaminating) (copper-containing) (EC 1.4.3.4), encoded by Bcen2424_5812 or Bcen2424_5823 or MetaCyc_GHR7_5892_MONOMER or MetaCyc_GHR7_5903_MONOMER. KEGG R04893.
- H(+) + H2O + dioxygen + Metanephrine <-> H(+) + 3-methoxy-4-hydroxyphenylglycolaldehyde + hydrogen peroxide + methylammonium in the intracellular. L-Metanephrine:oxygen oxidoreductase (deaminating) (flavin-containing) (EC 1.4.3.4), encoded by Bcen2424_5812 or Bcen2424_5823 or MetaCyc_GHR7_5892_MONOMER or MetaCyc_GHR7_5903_MONOMER. KEGG R04894.
- 2 H(+) + NADH(2-) + vanillylmandelate <-> 3-methoxy-4-hydroxyphenylglycolaldehyde + H2O + NAD(+) in the intracellular. 3-Methoxy-4-hydroxyphenylglycolaldehyde:NAD+ oxidoreductase (EC 1.2.1.3, 1.2.1.5), encoded by MetaCyc_GHR7_5984_MONOMER or MetaCyc_GHR7_5131_MONOMER or MetaCyc_GHR7_138_MONOMER or MetaCyc_GHR7_2487_MONOMER or MetaCyc_GHR7_3061_MONOMER. KEGG R04891.
- H2O + 3-methoxytyramine + dioxygen <-> NH4(+) + hydrogen peroxide + (4-hydroxy-3-methoxyphenyl)acetaldehyde in the intracellular. 3-Methoxytyramine:oxygen oxidoreductase (deaminating) (copper-containing) (EC 1.4.3.4), encoded by Bcen2424_5812 or Bcen2424_5823. KEGG R04890.
- H2O + dioxygen + tyramine <-> NH4(+) + hydrogen peroxide + (4-hydroxyphenyl)acetaldehyde in the intracellular. Tyramine:oxygen oxidoreductase(deaminating)(flavin-containing) (EC 1.4.3.21, 1.4.3.22, 1.4.3.4, 1.4.3.6, 1.4.9.2), encoded by Bcen2424_5812 or Bcen2424_5823. KEGG R02382.
- H(+) + H2O + dioxygen + L-tyrosine zwitterion <-> H(+) + NH4(+) + 3-(4-hydroxyphenyl)pyruvate + hydrogen peroxide in the intracellular. L-Tyrosine:oxygen oxidoreductase (deaminating) (EC 1.4.3.2), encoded by Bcen2424_0426 or Bcen2424_2211 or Bcen2424_2805 or Bcen2424_4350. KEGG R00729.
- CO(2) + homogentisate <-> 3-(4-hydroxyphenyl)pyruvate + dioxygen in the intracellular. 4-Hydroxyphenylpyruvate:oxygen oxidoreductase (hydroxylating,decarboxylating) (EC 1.13.11.27), encoded by Bcen2424_0321 or Bcen2424_4395 or Bcen2424_5305 or MetaCyc_GHR7_4469_MONOMER or MetaCyc_GHR7_5385_MONOMER or MetaCyc_GHR7_327_MONOMER. KEGG R02521.
- 2-oxoglutarate + L-tyrosine zwitterion <-> 3-(4-hydroxyphenyl)pyruvate + L-glutamate in the intracellular. L-tyrosine:2-oxoglutarate aminotransferase (EC 2.6.1.1, 2.6.1.5, 2.6.1.57, 2.6.1.9), encoded by Bcen2424_0426 or Bcen2424_2805 or Bcen2424_2211 or Bcen2424_4350. KEGG R00734.
- pyruvate + L-tyrosine zwitterion <-> 3-(4-hydroxyphenyl)pyruvate + L-alanine zwitterion in the intracellular. L-tyrosine:pyruvate aminotransferase (EC 2.6.1.58), encoded by Bcen2424_0426 or Bcen2424_2211 or Bcen2424_2805 or Bcen2424_4350. KEGG R09254.
- H(+) + 3-maleylpyruvate <-> dioxygen + 2,5-dihydroxybenzoate in the intracellular. Gentisate:oxygen 1,2-oxidoreductase (decyclizing) (EC 1.13.11.4), encoded by Bcen2424_4145 or MetaCyc_GHR7_4219_MONOMER. KEGG R02656.
- H(+) + 4-maleylacetoacetate <-> homogentisate + dioxygen in the intracellular. Homogentisate:oxygen 1,2-oxidoreductase (decyclizing) (EC 1.13.11.5), encoded by Bcen2424_0820 or MetaCyc_GHR7_844_MONOMER. KEGG R02519.
- 4-oxobutanoate + pyruvate <-> 4-hydroxy-2-ketopimelate in the intracellular. 4-hydroxy-2-oxo-heptandioate succinate semialdehyde-lyase (pyruvate-forming) (EC 4.1.2.-, 4.1.2.n4), encoded by Bcen2424_4237 or MetaCyc_GHR7_4311_MONOMER. KEGG R01645, R01647.
- 2-oxohept-3-enedioate + H2O <-> 4-hydroxy-2-ketopimelate in the intracellular. R04895 (EC 4.2.1.-), encoded by Bcen2424_4236 or MetaCyc_GHR7_4310_MONOMER. KEGG R04895, R06897.
- H2O + 2-Oxohept-3-enedioate <-> 4-hydroxy-2-ketopimelate in the intracellular. R04131 (EC 4.2.1.-), encoded by Bcen2424_4236. KEGG R04131, R04132.
- 3-maleylpyruvate <-> 3-fumarylpyruvate in the intracellular. 3-Maleylpyruvate cis-trans-isomerase (EC 5.2.1.2, 5.2.1.4), encoded by Bcen2424_2810. KEGG R03868.
- H2O + 3-fumarylpyruvate <-> H(+) + pyruvate + fumarate(2-) in the intracellular. 3-fumarylpyruvate fumarylhydrolase (EC 3.7.1.-, 3.7.1.20, 3.7.1.5), encoded by Bcen2424_4146. KEGG R01085.
- H2O + 4-fumarylacetoacetate(2-) <-> H(+) + acetoacetate + fumarate(2-) in the intracellular. 4-fumarylacetoacetate fumarylhydrolase (EC 3.7.1.2), encoded by Bcen2424_0821 or Bcen2424_2912 or Bcen2424_5976 or MetaCyc_GHR7_4220_MONOMER or MetaCyc_GHR7_4588_MONOMER or MetaCyc_GHR7_5856_MONOMER or MetaCyc_GHR7_2983_MONOMER or MetaCyc_GHR7_6056_MONOMER or MetaCyc_GHR7_845_MONOMER. KEGG R01364.
- 4-maleylacetoacetate <-> 4-fumarylacetoacetate(2-) in the intracellular. 4-Maleylacetoacetate cis-trans-isomerase (EC 5.2.1.2), encoded by Bcen2424_4147 or MetaCyc_GHR7_4221_MONOMER or MetaCyc_GHR7_2882_MONOMER. KEGG R03181.
- (3E)-5-oxopent-3-ene-1,2,5-tricarboxylate <-> 5-Carboxy-2-oxohept-3-enedioate in the intracellular. 5-Carboxymethyl-2-hydroxymuconate delta2,delta4-2-oxo,delta3-isomerase (EC 5.3.3.10), encoded by Bcen2424_4235. KEGG R04379.
- H(+) + 5-Carboxy-2-oxohept-3-enedioate <-> CO(2) + 2-oxohept-3-enedioate in the intracellular. 5-oxopent-3-ene-1,2,5-tricarboxylate carboxy-lyase (EC 4.1.1.68), encoded by Bcen2424_4231 or Bcen2424_4232. KEGG R04380.
- 2-oxohept-3-enedioate <-> 2-Oxohept-3-enedioate in the intracellular. R04134 (EC 5.3.3.-), encoded by Bcen2424_4231 or Bcen2424_4232. KEGG R04134.

Genes: Bcen2424_0321, Bcen2424_4395, Bcen2424_5305, MetaCyc_GHR7_4469_MONOMER, MetaCyc_GHR7_5385_MONOMER, MetaCyc_GHR7_327_MONOMER, Bcen2424_4409, Bcen2424_5362, Bcen2424_6687, Bcen2424_6720, MetaCyc_GHR7_6244_MONOMER, MetaCyc_GHR7_6772_MONOMER, MetaCyc_GHR7_4483_MONOMER, MetaCyc_GHR7_5442_MONOMER, Bcen2424_5812, Bcen2424_5823, MetaCyc_GHR7_5892_MONOMER, MetaCyc_GHR7_5903_MONOMER, Bcen2424_2604, Bcen2424_3424, Bcen2424_4006, Bcen2424_4438, MetaCyc_GHR7_6522_MONOMER, MetaCyc_GHR7_6602_MONOMER, MetaCyc_GHR7_6789_MONOMER, MetaCyc_GHR7_3496_MONOMER, MetaCyc_GHR7_3611_MONOMER, MetaCyc_GHR7_3718_MONOMER, MetaCyc_GHR7_3878_MONOMER, MetaCyc_GHR7_4314_MONOMER, MetaCyc_GHR7_4478_MONOMER, MetaCyc_GHR7_4512_MONOMER, MetaCyc_GHR7_4597_MONOMER, MetaCyc_GHR7_4719_MONOMER, MetaCyc_GHR7_4741_MONOMER, MetaCyc_GHR7_4891_MONOMER, MetaCyc_GHR7_5165_MONOMER, MetaCyc_GHR7_5481_MONOMER, MetaCyc_GHR7_5806_MONOMER, MetaCyc_GHR7_5877_MONOMER, MetaCyc_GHR7_5915_MONOMER, MetaCyc_GHR7_506_MONOMER, MetaCyc_GHR7_664_MONOMER, MetaCyc_GHR7_1275_MONOMER, MetaCyc_GHR7_1376_MONOMER, MetaCyc_GHR7_1381_MONOMER, MetaCyc_GHR7_1822_MONOMER, MetaCyc_GHR7_2319_MONOMER, MetaCyc_GHR7_2357_MONOMER, MetaCyc_GHR7_2674_MONOMER, MetaCyc_GHR7_3175_MONOMER, MetaCyc_GHR7_3224_MONOMER, MetaCyc_GHR7_4080_MONOMER, Bcen2424_2810, Bcen2424_4145, MetaCyc_GHR7_4219_MONOMER, Bcen2424_4147, MetaCyc_GHR7_4221_MONOMER, MetaCyc_GHR7_2882_MONOMER, Bcen2424_0820, MetaCyc_GHR7_844_MONOMER, Bcen2424_4234, MetaCyc_GHR7_4308_MONOMER, Bcen2424_3609, Bcen2424_3700, Bcen2424_4235, Bcen2424_4231, Bcen2424_4232, Bcen2424_4236, MetaCyc_GHR7_4310_MONOMER, Bcen2424_4237, MetaCyc_GHR7_4311_MONOMER, Bcen2424_4233, MetaCyc_GHR7_4307_MONOMER, Bcen2424_6517, Bcen2424_0426, Bcen2424_2805, Bcen2424_2211, Bcen2424_4350, Bcen2424_0821, Bcen2424_2912, Bcen2424_5976, MetaCyc_GHR7_4220_MONOMER, MetaCyc_GHR7_4588_MONOMER, MetaCyc_GHR7_5856_MONOMER, MetaCyc_GHR7_2983_MONOMER, MetaCyc_GHR7_6056_MONOMER, MetaCyc_GHR7_845_MONOMER, Bcen2424_4146, MetaCyc_GHR7_5984_MONOMER, MetaCyc_GHR7_5131_MONOMER, MetaCyc_GHR7_138_MONOMER, MetaCyc_GHR7_2487_MONOMER, MetaCyc_GHR7_3061_MONOMER

Subsystem: Tyrosine metabolism